# Cardiolipin Biosynthesis CL(18:1(11Z)/18:1(11Z)/22:5(7Z,10Z,13Z,16Z,19Z)/18:0) (SMP0028588, PW029465)

Organism: Homo sapiens
Category: Metabolite Pathway / Metabolic

## Reactions
1. NADH + Dihydroxyacetone phosphate + Hydrogen Ion => NAD + Glycerol 3-phosphate; catalyst: Glycerol-3-phosphate dehydrogenase [NAD(+)], cytoplasmic (GPD1)
2. Glycerol 3-phosphate + cis-Vaccenoyl-CoA => Coenzyme A + LPA(18:1(11Z)/0:0); catalyst: Glycerol-3-phosphate acyltransferase 1, mitochondrial (GPAM)
3. LPA(18:1(11Z)/0:0) + cis-Vaccenoyl-CoA => Coenzyme A + PA(18:1(11Z)/18:1(11Z)); catalyst: 1-acyl-sn-glycerol-3-phosphate acyltransferase epsilon (AGPAT5)
4. Cytidine triphosphate + PA(18:1(11Z)/18:1(11Z)) => Pyrophosphate + CDP-DG(18:1(11Z)/18:1(11Z)); catalyst: Phosphatidate cytidylyltransferase 2 (CDS2); EC 2.7.7.41
5. CDP-DG(18:1(11Z)/18:1(11Z)) + Glycerol 3-phosphate => Cytidine monophosphate + PGP(18:1(11Z)/18:1(11Z)); catalyst: CDP-diacylglycerol--glycerol-3-phosphate 3-phosphatidyltransferase, mitochondrial (PGS1); EC 2.7.8.5
6. Water + PGP(18:1(11Z)/18:1(11Z)) => Phosphate + PG(18:1(11Z)/18:1(11Z)); catalyst: Phosphatidylglycerophosphatase and protein-tyrosine phosphatase 1 (PTPMT1)
7. CDP-DG(22:5(7Z,10Z,13Z,16Z,19Z)/18:0) + PG(18:1(11Z)/18:1(11Z)) => Cytidine monophosphate + CL(18:1(11Z)/18:1(11Z)/22:5(7Z,10Z,13Z,16Z,19Z)/18:0); catalyst: Cardiolipin synthase (CRLS1)

## Linked pathways
Glycolysis via Dihydroxyacetone phosphate

## Proteins
Phosphatidate cytidylyltransferase 2 (CDS2, O95674); Cardiolipin synthase (CRLS1, Q9UJA2); CDP-diacylglycerol--glycerol-3-phosphate 3-phosphatidyltransferase, mitochondrial (PGS1, Q32NB8); Glycerol-3-phosphate acyltransferase 1, mitochondrial (GPAM, Q9HCL2); Glycerol-3-phosphate dehydrogenase [NAD(+)], cytoplasmic (GPD1, P21695); Phosphatidylglycerophosphatase and protein-tyrosine phosphatase 1 (PTPMT1, Q8WUK0); 1-acyl-sn-glycerol-3-phosphate acyltransferase epsilon (AGPAT5, Q9NUQ2)

## Metabolites
CDP-DG(18:1(11Z)/18:1(11Z)); CDP-DG(22:5(7Z,10Z,13Z,16Z,19Z)/18:0); CL(18:1(11Z)/18:1(11Z)/22:5(7Z,10Z,13Z,16Z,19Z)/18:0); Coenzyme A; Cytidine monophosphate; Cytidine triphosphate; Dihydroxyacetone phosphate; Glycerol 3-phosphate; Hydrogen Ion; LPA(18:1(11Z)/0:0); NAD; NADH; PA(18:1(11Z)/18:1(11Z)); PG(18:1(11Z)/18:1(11Z)); PGP(18:1(11Z)/18:1(11Z)); Phosphate; Pyrophosphate; Water; cis-Vaccenoyl-CoA

## Description
Cardiolipin (CL) is an important component of the inner mitochondrial membrane where it constitutes about 20% of the total lipid composition. It is essential for the optimal function of numerous enzymes that are involved in mitochondrial energy metabolism. (Wikipedia) Cardiolipin biosynthesis occurs mainly in the mitochondria, but there also exists an alternative synthesis route for CDP-diacylglycerol that takes place in the endoplasmic reticulum. This second route may supplement this pathway. All membrane-localized enzymes are coloured dark green in the image. First, dihydroxyacetone phosphate (or glycerone phosphate) from glycolysis is used by the cytosolic enzyme glycerol-3-phosphate dehydrogenase [NAD(+)] to synthesize sn-glycerol 3-phosphate. Second, the mitochondrial outer membrane enzyme glycerol-3-phosphate acyltransferase esterifies an acyl-group to the sn-1 position of sn-glycerol 3-phosphate to form 1-acyl-sn-glycerol 3-phosphate (lysophosphatidic acid or LPA). Third, the enzyme 1-acyl-sn-glycerol-3-phosphate acyltransferase converts LPA into phosphatidic acid (PA or 1,2-diacyl-sn-glycerol 3-phosphate) by esterifying an acyl-group to the sn-2 position of the glycerol backbone. PA is then transferred to the inner mitochondrial membrane to continue cardiolipin synthesis. Fourth, magnesium-dependent phosphatidate cytidylyltransferase catalyzes the conversion of PA into CDP-diacylglycerol. Fifth, CDP-diacylglycerol--glycerol-3-phosphate 3-phosphatidyltransferase synthesizes phosphatidylglycerophosphate (PGP). Sixth, phosphatidylglycerophosphatase and protein-tyrosine phosphatase dephosphorylates PGP to form phosphatidylglycerol (PG). Last, cardiolipin synthase catalyzes the synthesis of cardiolipin by transferring a phosphatidyl group from a second CDP-diacylglycerol to PG. It requires a divalent metal cation cofactor.

## References
PMID 16678169, PMID 21173190, PMID 22409430, PMID 18238778, PMID 16460752, PMID 24549054, PMID 7772607, PMID 14702039, PMID 17974005